AGORA2 Escherichia coli KTE98: Vitamin B2 metabolism
Organism: Escherichia coli KTE98
15 reactions and 20 genes.

1. 3,4-Dihydroxy-2-butanone-4-phosphate synthase, EC 4.1.99.12
   D-ribulose 5-phosphate(2-) => 3,4-dihydroxy-2-butanone 4-phosphate + Formate + H+  (cytosol)
   Genes: 1182698.3.1960_6.peg

2. riboflavin synthase, EC 2.5.1.9
   4-(1-D-Ribitylamino)-5-aminouracil + 3,4-dihydroxy-2-butanone 4-phosphate => 6,7-Dimethyl-8-(1-D-ribityl)lumazine + 2 H2O + phosphate  (cytosol)
   Genes: 1182698.3.4831_8.peg

3. riboflavin synthase, EC 2.5.1.9
   2 6,7-Dimethyl-8-(1-D-ribityl)lumazine => 4-(1-D-Ribitylamino)-5-aminouracil + Riboflavin  (cytosol)
   Genes: 1182698.3.3819_10.peg

4. CTP:riboflavin 5-phosphotransferase
   CTP + Riboflavin <=> CDP + FMN + H+  (cytosol)
   Genes: WP_001330125.1

5. FMN Adenylyltransferase, EC 2.7.7.2
   ATP + FMN + H+ => FAD + Diphosphate  (cytosol)
   Genes: 1182698.3.496_19_17.peg

6. FMN reductase, EC 1.5.1.29
   FMN + H+ + NADH => Reduced FMN + NAD+  (cytosol)
   Genes: WP_001028095.1 or A1WI_RS09205

7. Riboflavin Kinase, EC 2.7.1.26
   ATP + Riboflavin => ADP + FMN + H+  (cytosol)
   Genes: 1182698.3.496_19_17.peg

8. diaminohydroxyphosphoribosylaminopryrimidine deaminase (25drapp), EC 3.5.4.26
   2,5-Diamino-6-(ribosylamino)-4-(3H)-pyrimidinone 5-phosphate + H2O + H+ => 5-Amino-6-(5-phosphoribosylamino)uracil + Ammonium  (cytosol)
   Genes: 1182698.3.4832_2_5.peg

9. 5-amino-6-(5-phosphoribosylamino)uracil reductase, EC 1.1.1.193
   5-Amino-6-(5-phosphoribosylamino)uracil + H+ + NADPH => 5-Amino-6-(5-phosphoribitylamino)uracil + NADP+  (cytosol)
   Genes: 1182698.3.4832_2_5.peg

10. pyrimidine phosphatase, EC 3.1.3.-
   5-Amino-6-(5-phosphoribitylamino)uracil + H2O => 4-(1-D-Ribitylamino)-5-aminouracil + phosphate  (cytosol)
   Genes: WP_001298457.1

11. Ferroxidase, EC 1.16.3.1
   4 Fe2+ + 4 H+ + O2 => 4 Fe3+ + 2 H2O  (cytosol)
   Genes: A1WI_RS03020

12. GTP cyclohydrolase II, EC 3.5.4.25
   GTP + 3 H2O => 2,5-Diamino-6-hydroxy-4-(5-phosphoribosylamino)-pyrimidine + Formate + 2 H+ + Diphosphate  (cytosol)
   Genes: 1182698.3.3429.peg

13. diaminohydroxyphosphoribosylaminopyrimidine deaminase, EC 3.5.4.26
   2,5-Diamino-6-hydroxy-4-(5-phosphoribosylamino)-pyrimidine + H2O + H+ => 5-Amino-6-(5-phosphoribosylamino)uracil + Ammonium  (cytosol)
   Genes: (A1WI_RS00975 and A1WI_RS00975) or (A1WI_RS13255 or WP_016242984.1)

14. GTP diphosphokinase, EC 2.7.6.5
   ATP + GTP => AMP + Guanosine 3-diphosphate 5-triphosphate + H+  (cytosol)
   Genes: A1WI_RS12670 or A1WI_RS17470 or WP_000226815.1

15. 5-Nucleotidase (dTMP), EC 3.1.3.35, 3.1.3.5, 3.1.3.89
   H2O + NMN => phosphate + N-Ribosylnicotinamide  (cytosol)
   Genes: (A1WI_RS19335 or A1WI_RS01310) or A1WI_RS23270

Genes: 1182698.3.4832_2_5.peg, 1182698.3.1960_6.peg, A1WI_RS00975, A1WI_RS13255, WP_016242984.1, A1WI_RS03020, 1182698.3.496_19_17.peg, WP_001028095.1, A1WI_RS09205, 1182698.3.3429.peg, A1WI_RS12670, A1WI_RS17470, WP_000226815.1, A1WI_RS19335, A1WI_RS01310, A1WI_RS23270, WP_001298457.1, WP_001330125.1, 1182698.3.4831_8.peg, 1182698.3.3819_10.peg